Glycine, serine and threonine metabolism in Lactiplantibacillus plantarum WCFS1
Subsystem of Koduru2022 - Lactobacillus plantarum WCFS1  (SizheQiu/LbPtEPS), a genome-scale metabolic model of Lactiplantibacillus plantarum WCFS1. It holds 14 reactions and 13 genes.

1. threonine synthase (4HTHRS), EC 4.2.3.1
   H2O + O Phospho 4 hydroxy L threonine => 4-Hydroxy-L-threonine + Phosphate  (cytoplasm)
   Genes: COBRAProtein16

2. homoserine kinase (HSK), EC 2.7.1.39
   ATP + L-Homoserine => ADP + H+ + O-Phospho-L-homoserine  (cytoplasm)
   Genes: COBRAProtein445

3. threonine synthase (THRS), EC 4.2.3.1
   H2O + O-Phospho-L-homoserine => Phosphate + L-Threonine  (cytoplasm)
   Genes: COBRAProtein16

4. threonine aldolase (THRA), EC 4.1.2.5
   L-Threonine <=> Acetaldehyde + Glycine  (cytoplasm)

5. L-threonine deaminase (SER_AL), EC 4.3.1.19
   L-Threonine => 2-Oxobutanoate + Ammonium  (cytoplasm)

6. L-threonine dehydrogenase (THRD), EC 1.1.1.103
   NAD+ + L-Threonine => L-2-Amino-3-oxobutanoate + 2 H+ + NADH  (cytoplasm)
   Genes: COBRAProtein135

7. phosphoglycerate dehydrogenase (PGCD), EC 1.1.1.95
   3-Phospho-D-glycerate + NAD+ => 3-Phosphohydroxypyruvate + H+ + NADH  (cytoplasm)
   Genes: COBRAProtein601 or COBRAProtein599 or COBRAProtein600

8. phosphoserine transaminase (PSERT), EC 2.6.1.52
   3-Phosphohydroxypyruvate + L-Glutamate => 2-Oxoglutarate + O-Phospho-L-serine  (cytoplasm)
   Genes: COBRAProtein677

9. phosphoserine phosphatase (L-serine) (PSP_L), EC 3.1.3.3
   H2O + O-Phospho-L-serine => Phosphate + L-Serine  (cytoplasm)

10. L-serine deaminase (SERD_L), EC 4.3.1.17
   L-Serine => Ammonium + Pyruvate  (cytoplasm)
   Genes: COBRAProtein734 and COBRAProtein735

11. 2-aminoethylphosphonate-pyruvate transaminase (AEPPT), EC 2.6.1.37
   (2-Aminoethyl)phosphonate + Pyruvate => L-Alanine + Phosphonoacetaldehyde  (cytoplasm)
   Genes: COBRAProtein72

12. D-serine deaminase (SERD_D), EC 4.3.1.18
   D-Serine => Ammonium + Pyruvate  (cytoplasm)
   Genes: COBRAProtein733

13. S aminomethyldihydrolipoylprotein 6S tetrahydrofolate aminomethyltransferase ammonia forming (AMDHAT), EC 2.1.2.10
   S aminomethyldihydrolipoamide + 5,6,7,8-Tetrahydrofolate => Lipoamide + 5,10-Methylenetetrahydrofolate + Ammonia  (cytoplasm)
   Genes: COBRAProtein348

14. L-homeserine ammonia-lyase (CYSTGS), EC 4.4.1.1
   L-Homoserine => 2-Oxobutanoate + Ammonium  (cytoplasm)
   Genes: COBRAProtein219

Genes: COBRAProtein16, COBRAProtein72, COBRAProtein445, COBRAProtein601, COBRAProtein599, COBRAProtein600, COBRAProtein677, COBRAProtein733, COBRAProtein734, COBRAProtein735, COBRAProtein348, COBRAProtein219, COBRAProtein135